One subsystem of Diaphorobacter-nitroreducens (paromita98/RECONSTRUCTION-OF-GENOME-SCALE-METABOLIC-MODEL), a genome-scale metabolic model of Diaphorobacter nitroreducens: 10 reactions and 1 gene.

1. UDPglucose 4-epimerase, EC 5.1.3.2
   UDP-glucose ⇌ UDP-galactose  (cytosol)
   Genes: NZ_CP016278_1_2403929_2402934

2. UDP-N-acetyl-D-glucosamine 4-epimerase, EC 5.1.3.2
   UDP-N-acetylglucosamine ⇌ UDP-N-acetyl-D-galactosamine  (cytosol)
   Genes: NZ_CP016278_1_2403929_2402934

3. alpha-D-Glucose 1-phosphate 1,6-phosphomutase, EC 5.4.2.2, 2.7.5.1
   Glucose-1-phosphate ⇌ D-glucose-6-phosphate  (cytosol)

4. D-Ribose 1,5-phosphomutase, EC 5.4.2.2, 2.7.5.1
   Ribose 1-phosphate ⇌ ribose-5-phosphate  (cytosol)

5. D-glucose 1-epimerase, EC 5.1.3.3
   D-Glucose ⇌ beta-D-Glucose  (cytosol)

6. dTDPglucose 4-epimerase, EC 5.1.3.2
   dTDPglucose ⇌ dTDP-galactose  (cytosol)
   Genes: NZ_CP016278_1_2403929_2402934

7. alpha-D-Hexose 1-phosphate 1,6-phosphomutase, EC 5.4.2.2, 2.7.5.1
   alpha-D-Hexose 1-phosphate ⇌ alpha-D-Hexose 6-phosphate  (cytosol)

8. aldose-1-epimerase, EC 5.1.3.3
   beta D-Galactose ⇌ Galactose  (cytosol)

9. alpha-D-glucose 1,6-phosphomutase, EC 5.4.2.2, 2.7.5.1
   Glucose-1-phosphate ⇌ beta-D-Glucose 6-phosphate  (cytosol)

10. D-Ribose 1,5-phosphomutase, EC 5.4.2.2, 2.7.5.1
   Ribose 1-phosphate ⇌ alpha-D-Ribose 5-phosphate  (cytosol)

Subsystem: D-galactose degradation I (Leloir pathway)